One subsystem of CP043320 (sDiegoMart/coralme), a genome-scale metabolic model of an organism or community that the file does not name: 13 reactions and 11 genes.
The model file names no subsystems; reactions are grouped by the subsystem or pathway that their identifiers have in BiGG, VMH, KEGG or MetaCyc, so a group may be only a fragment of its pathway.

1. Sedoheptulose 7-phosphate isomerase, EC 5.3.1.28
   Sedoheptulose 7-phosphate → D-Glycero-D-manno-heptose 7-phosphate  (cytosol)
   Genes: G_PA14_57500 [FXF61_11055]
   KEGG R05645, R09768; MetaNetX MNXR139387

2. D-glycero-D-manno-heptose 7-phosphate kinase, EC 2.7.1.167, 2.7.7.70
   ATP + D-Glycero-D-manno-heptose 7-phosphate → ADP + H+ + D-Glycero-D-manno-heptose 1,7-bisphosphate  (cytosol)
   Genes: G_PA14_66060 [FXF61_12125]
   MetaNetX MNXR143147

3. D-glycero-D-manno-heptose 1,7-bisphosphate phosphatase, EC 3.1.3.82, 3.1.3.83
   H2O + D-Glycero-D-manno-heptose 1,7-bisphosphate → Phosphate + D-Glycero-D-manno-heptose 1-phosphate  (cytosol)
   Genes: G_PA14_00070 [FXF61_00245]
   MetaNetX MNXR100380

4. D-glycero-D-manno-hepose 1-phosphate adenyltransferase, EC 2.7.7.70, 2.7.1.167
   ATP + H+ + D-Glycero-D-manno-heptose 1-phosphate → Diphosphate + ADP-D-glycero-D-manno-heptose  (cytosol)
   Genes: G_PA14_66060 [FXF61_12125]
   Rhea 27465, 27466; KEGG R05644; MetaNetX MNXR100378

5. ADP-D-glycero-D-manno-heptose epimerase, EC 5.1.3.20
   ADP-D-glycero-D-manno-heptose → ADP-L-glycero-D-manno-heptose  (cytosol)
   Genes: G_PA14_20890 [PA14_20890]
   Rhea 17577, 17578; KEGG R05176; MetaNetX MNXR95551

6. Undecaprenyl phosphate transport (cytoplasm to periplasm)
   Undecaprenyl phosphate [periplasm] → Undecaprenyl phosphate [cytosol]
   MetaNetX MNXR105045

7. UDP-3-O-acetylglucosamine deacetylase, EC 3.5.1.108
   H2O + PA_u3aga → Acetate + UDP-3-O-(3-hydroxytetradecanoyl)-D-glucosamine  (cytosol)
   Genes: G_PA14_57260 [FXF61_10750]
   Rhea 25209, 25210; KEGG R04587; MetaNetX MNXR105110

8. UDP-3-O-(3-hydroxymyristoyl)glucosamine acyltransferase, EC 2.3.1.191
   (R)-3-Hydroxytetradecanoyl-[acyl-carrier protein] + UDP-3-O-(3-hydroxytetradecanoyl)-D-glucosamine → H+ + Acyl carrier protein + UDP-2,3-bis(3-hydroxytetradecanoyl)glucosamine  (cytosol)
   Genes: G_PA14_17180 [FXF61_09105]
   KEGG R04550; MetaNetX MNXR105007

9. Lipid A disaccaride synthase, EC 2.4.1.182
   2,3-Bis(3-hydroxytetradecanoyl)-beta-D-glucosaminyl 1-phosphate + UDP-2,3-bis(3-hydroxytetradecanoyl)glucosamine → H+ + UDP + Lipid A Disaccharide  (cytosol)
   Genes: G_PA14_17220 [FXF61_09090]
   Rhea 22668, 22669; KEGG R04606; MetaNetX MNXR101119

10. UDP-sugar hydrolase, EC 3.6.1.54
   H2O + UDP-2,3-bis(3-hydroxytetradecanoyl)glucosamine → 2 H+ + UMP + 2,3-Bis(3-hydroxytetradecanoyl)-beta-D-glucosaminyl 1-phosphate  (cytosol)
   Genes: G_PA14_41400 [FXF61_06150]
   Rhea 25213, 25214; KEGG R04549; MetaNetX MNXR105170

11. 3-deoxy -D-manno-octulosonic -acid 8-phosphate synthase, EC 2.5.1.55
   H2O + D-Arabinose 5-phosphate + Phosphoenolpyruvate → Phosphate + 3-Deoxy-D-manno-octulosonate 8-phosphate  (cytosol)
   Genes: G_PA14_17310 [FXF61_04540]
   Rhea 14053, 14054; KEGG R03254; MetaNetX MNXR141202

12. 3-deoxy-manno-octulosonate-8-phosphatase, EC 3.1.3.45
   H2O + 3-Deoxy-D-manno-octulosonate 8-phosphate → Phosphate + 3-Deoxy-D-manno-2-octulosonate  (cytosol)
   Genes: G_PA14_57900 [FXF61_10865]
   Rhea 11500, 11501; MetaNetX MNXR141191

13. 3-deoxy-manno-octulosonate cytidylyltransferase, EC 2.7.7.38
   CTP + 3-Deoxy-D-manno-2-octulosonate → Diphosphate + CMP-3-deoxy-D-manno-octulosonate  (cytosol)
   Genes: G_PA14_25530 [FXF61_03520]
   Rhea 23448, 23449; MetaNetX MNXR100932

Subsystem: Lipopolysaccharide Biosynthesis / Recycling